CMP-3-deoxy-D-manno-octulosonate biosynthesis in an organism or community that the file does not name
Subsystem of UTI89 (PaulineGHG/aucomana), a genome-scale metabolic model of an organism or community that the file does not name. It holds 5 reactions and 8 genes.

reaction | equation | compartment | EC | gene rule | PMID
DARAB5PISOM-RXN: D-Arabinose-5-phosphate ketol-isomerase | aldehydo-D-arabinose 5-phosphate ⇌ D-ribulose 5-phosphate | cytosol | - | (UTI89_C3633) or (UTI89_C3070) | -
RXN-16804 | aldehydo-D-arabinose 5-phosphate ⇌ D-arabinofuranose 5-phosphate | cytosol | - | - | -
KDO-8PSYNTH-RXN: 2-dehydro-3-deoxyphosphooctulonate aldolase | D-arabinofuranose 5-phosphate + phosphoenolpyruvate + H2O → 3-deoxy-D-manno-octulosonate 8-phosphate + phosphate | cytosol | - | (UTI89_C2053) or (UTI89_C1409) | -
KDO-8PPHOSPHAT-RXN: 3-Deoxy-D-manno-octulosonate-8-phosphate 8-phosphohydrolase | 3-deoxy-D-manno-octulosonate 8-phosphate + H2O → 3-deoxy-α-D-manno-2-octulosonate + phosphate | cytosol | - | UTI89_C3634 | -
CPM-KDOSYNTH-RXN: 3-deoxy-manno-octulosonate cytidylyltransferase | 3-deoxy-α-D-manno-2-octulosonate + CTP → CMP-3-deoxy-β-D-manno-octulosonate + diphosphate | cytosol | - | (UTI89_C3371 and UTI89_C3365) or (UTI89_C0989) | -